AGORA2 Staphylococcus aureus O46: Phenylalanine metabolism
Organism: Staphylococcus aureus O46
11 reactions and 12 genes.

- D-Erythrose 4-phosphate + H2O + Phosphoenolpyruvate => 2-Dehydro-3-deoxy-D-arabino-heptonate 7-phosphate + phosphate in the cytosol. 3-deoxy-D-arabino-heptulosonate 7-phosphate synthetase (EC 4.1.2.15), encoded by SAO46_RS08935 and unknown genes.
- 2-Dehydro-3-deoxy-D-arabino-heptonate 7-phosphate => 3-Dehydroquinate + phosphate in the cytosol. 3-dehydroquinate synthase (EC 4.2.3.4), encoded by SAO46_RS07545.
- 3-Dehydroquinate => 3-Dehydroshikimate + H2O in the cytosol. 3-dehydroquinate dehydratase, irreversible (EC 4.2.1.10), encoded by SAO46_RS04435.
- 3-Dehydroshikimate + H+ + NADPH <=> NADP+ + Shikimate in the cytosol. shikimate dehydrogenase (EC 1.1.1.25), encoded by SAO46_RS08205.
- ATP + Shikimate => ADP + H+ + Shikimate 5-phosphate in the cytosol. shikimate kinase (EC 2.7.1.71), encoded by 948563.3.821_1.peg.
- Phosphoenolpyruvate + Shikimate 5-phosphate <=> 5-O-(1-Carboxyvinyl)-3-phosphoshikimate + phosphate in the cytosol. 3-phosphoshikimate 1-carboxyvinyltransferase (EC 2.5.1.19), encoded by 948563.3.1763_6.peg.
- 5-O-(1-Carboxyvinyl)-3-phosphoshikimate => chorismate + phosphate in the cytosol. chorismate synthase (EC 4.2.3.5), encoded by 948563.3.1765_9.peg.
- chorismate => Prephenate in the cytosol. chorismate mutase (EC 5.4.99.5), encoded by 948563.3.1040_10.peg.
- L-Arogenate + Oxaloacetate <=> L-aspartate + Prephenate in the cytosol. L-arogenate:2-oxoglutarate aminotransferase (EC 2.6.1.57), encoded by 948563.3.1023_21.peg or 948563.3.2330_17.peg or 948563.3.749_20.peg.
- H+ + Prephenate => CO2 + H2O + keto-phenylpyruvate in the cytosol. prephenate dehydratase (EC 4.2.1.51), encoded by 948563.3.1002_13.peg.
- 2-Oxoglutarate + L-phenylalanine <=> L-glutamate + keto-phenylpyruvate in the cytosol. Phenylalanine Transaminase (EC 2.6.1.1, 2.6.1.42, 2.6.1.5, 2.6.1.57, 2.6.1.58, 2.6.1.9), encoded by 948563.3.1023_21.peg or 948563.3.2330_17.peg or 948563.3.749_20.peg.

Genes: 948563.3.1040_10.peg, 948563.3.1765_9.peg, SAO46_RS08935, SAO46_RS07545, SAO46_RS04435, 948563.3.1023_21.peg, 948563.3.2330_17.peg, 948563.3.749_20.peg, 948563.3.1002_13.peg, 948563.3.1763_6.peg, SAO46_RS08205, 948563.3.821_1.peg